Pathway: Carbon metabolism - Lacticaseibacillus rhamnosus LOCK900
KEGG pathway lro01200
Organism: Lacticaseibacillus rhamnosus LOCK900 (Prokaryotes > Bacteria > Bacilli > Lacticaseibacillus)
Projected from a reference pathway through KEGG orthologs, so not all of it need apply to this organism.
Class: Pathway map

Carbon metabolism is the most basic aspect of life. This map presents an overall view of central carbon metabolism, where the number of carbons is shown for each compound denoted by a circle, excluding a cofactor (CoA, CoM, THF, or THMPT) that is replaced by an asterisk. The map contains carbon utilization pathways of glycolysis (map00010), pentose phosphate pathway (map00030), and citrate cycle (map00020), and six known carbon fixation pathways (map00710 and map00720) as well as some pathways of methane metabolism (map00680). The six carbon fixation pathways are: (1) reductive pentose phosphate cycle (Calvin cycle) in plants and cyanobacteria that perform oxygenic photosynthesis, (2) reductive citrate cycle in photosynthetic green sulfur bacteria and some chemolithoautotrophs, (3) 3-hydroxypropionate bi-cycle in photosynthetic green nonsulfur bacteria, two variants of 4-hydroxybutyrate pathways in Crenarchaeota called (4) hydroxypropionate-hydroxybutyrate cycle and (5) dicarboxylate-hydroxybutyrate cycle, and (6) reductive acetyl-CoA pathway in methanogenic bacteria.

## Glycolysis (Embden-Meyerhof pathway), glucose => pyruvate (module M00001, complete in this genome)
(1) alpha-D-Glucose => alpha-D-Glucose 6-phosphate. ATP + alpha-D-Glucose <=> ADP + alpha-D-Glucose 6-phosphate (R01786, EC 2.7.1.2). Catalysed by glucokinase: LOCK900_1648.
(2) alpha-D-Glucose 6-phosphate <=> D-Fructose 6-phosphate (R13199, EC 5.3.1.9). Catalysed by glucose-6-phosphate isomerase: LOCK900_1052.
(3) D-Fructose 6-phosphate => D-Fructose 1,6-bisphosphate. ATP + D-Fructose 6-phosphate <=> ADP + D-Fructose 1,6-bisphosphate (R00756, EC 2.7.1.11). Catalysed by 6-phosphofructokinase 1: LOCK900_1344.
(4) D-Fructose 1,6-bisphosphate <=> Glycerone phosphate + D-Glyceraldehyde 3-phosphate (R01068, EC 4.1.2.13). Catalysed by fructose-bisphosphate aldolase, class II: LOCK900_0179, LOCK900_0376, LOCK900_0389, LOCK900_0398, LOCK900_0428, LOCK900_0487.
(5) Glycerone phosphate <=> D-Glyceraldehyde 3-phosphate. D-Glyceraldehyde 3-phosphate <=> Glycerone phosphate (R01015, EC 5.3.1.1). Catalysed by triosephosphate isomerase (TIM): LOCK900_0901.
(6) D-Glyceraldehyde 3-phosphate <=> 3-Phospho-D-glyceroyl phosphate. D-Glyceraldehyde 3-phosphate + Orthophosphate + NAD+ <=> 3-Phospho-D-glyceroyl phosphate + NADH + H+ (R01061, EC 1.2.1.12). Catalysed by glyceraldehyde 3-phosphate dehydrogenase (phosphorylating): LOCK900_0899.
(7) 3-Phospho-D-glyceroyl phosphate <=> 3-Phospho-D-glycerate. ATP + 3-Phospho-D-glycerate <=> ADP + 3-Phospho-D-glyceroyl phosphate (R01512, EC 2.7.2.3). Catalysed by phosphoglycerate kinase: LOCK900_0900.
(8) 3-Phospho-D-glycerate <=> 2-Phospho-D-glycerate. 2-Phospho-D-glycerate <=> 3-Phospho-D-glycerate (R01518, EC 5.4.2.11). Catalysed by 2,3-bisphosphoglycerate-dependent phosphoglycerate mutase: LOCK900_2099, LOCK900_2315.
(9) 2-Phospho-D-glycerate <=> Phosphoenolpyruvate. 2-Phospho-D-glycerate <=> Phosphoenolpyruvate + H2O (R00658, EC 4.2.1.11). Catalysed by enolase 1/2/3: LOCK900_0902.
(10) Phosphoenolpyruvate => Pyruvate. ATP + Pyruvate <=> ADP + Phosphoenolpyruvate (R00200, EC 2.7.1.40). Catalysed by pyruvate kinase: LOCK900_1345.

## Pentose phosphate pathway, oxidative phase, glucose-6P => ribulose-5P (module M00006, complete in this genome)
(1) beta-D-Glucose 6-phosphate => D-Glucono-1,5-lactone 6-phosphate. beta-D-Glucose 6-phosphate + NADP+ <=> D-Glucono-1,5-lactone 6-phosphate + NADPH + H+ (R02736, EC 1.1.1.363, 1.1.1.49). Catalysed by glucose-6-phosphate 1-dehydrogenase: LOCK900_0704. Alternatively: beta-D-Glucose 6-phosphate + NAD+ <=> D-Glucono-1,5-lactone 6-phosphate + NADH + H+ (R10907, EC 1.1.1.363). Catalysed by glucose-6-phosphate 1-dehydrogenase: LOCK900_0704.
(2) D-Glucono-1,5-lactone 6-phosphate => 6-Phospho-D-gluconate. D-Glucono-1,5-lactone 6-phosphate + H2O <=> 6-Phospho-D-gluconate (R02035, EC 3.1.1.31). Catalysed by 6-phosphogluconolactonase: LOCK900_0833.
(3) 6-Phospho-D-gluconate => D-Ribulose 5-phosphate. 6-Phospho-D-gluconate + NADP+ <=> D-Ribulose 5-phosphate + CO2 + NADPH + H+ (R01528, EC 1.1.1.44). Catalysed by 6-phosphogluconate dehydrogenase: LOCK900_0258, LOCK900_1670. Alternatively: 6-Phospho-D-gluconate + NAD+ <=> D-Ribulose 5-phosphate + CO2 + NADH + H+ (R10221, EC 1.1.1.343). Catalysed by 6-phosphogluconate dehydrogenase: LOCK900_0258, LOCK900_1670.

## Cysteine biosynthesis, serine => cysteine (module M00021, complete in this genome)
(1) L-Serine => O-Acetyl-L-serine. L-Serine + Acetyl-CoA <=> O-Acetyl-L-serine + CoA (R00586, EC 2.3.1.30). Catalysed by serine O-acetyltransferase: LOCK900_0521.
(2) O-Acetyl-L-serine + Hydrogen sulfide => L-Cysteine. O-Acetyl-L-serine + Hydrogen sulfide <=> L-Cysteine + Acetate (R00897, EC 2.5.1.47). Catalysed by cysteine synthase: LOCK900_0522.

## Phosphate acetyltransferase-acetate kinase pathway, acetyl-CoA => acetate (module M00579, complete in this genome)
(1) Acetyl-CoA <=> Acetyl phosphate. Acetyl-CoA + Orthophosphate <=> CoA + Acetyl phosphate (R00230, EC 2.3.1.8). Catalysed by phosphate acetyltransferase: LOCK900_0927.
(2) Acetyl phosphate <=> Acetate. ATP + Acetate <=> ADP + Acetyl phosphate (R00315, EC 2.7.2.1). Catalysed by acetate kinase: LOCK900_0176, LOCK900_2143.

## Pentose phosphate pathway (Pentose phosphate cycle) (module M00004, partly present)
(1) beta-D-Glucose 6-phosphate => D-Glucono-1,5-lactone 6-phosphate. Reaction R02736 (LOCK900_0704), as in step 1 of module M00006. Alternatively: Reaction R10907 (LOCK900_0704), as in step 1 of module M00006.
(2) D-Glucono-1,5-lactone 6-phosphate => 6-Phospho-D-gluconate. Reaction R02035 (LOCK900_0833), as in step 2 of module M00006.
(3) 6-Phospho-D-gluconate => D-Ribulose 5-phosphate. Reaction R01528 (LOCK900_0258, LOCK900_1670), as in step 3 of module M00006. Alternatively: Reaction R10221 (LOCK900_0258, LOCK900_1670), as in step 3 of module M00006.
(4) D-Ribulose 5-phosphate <=> D-Xylulose 5-phosphate (R01529, EC 5.1.3.1). Catalysed by ribulose-phosphate 3-epimerase: LOCK900_1608, LOCK900_2136.
(5) From the product of step 3: D-Ribulose 5-phosphate <=> D-Ribose 5-phosphate. D-Ribose 5-phosphate <=> D-Ribulose 5-phosphate (R01056, EC 5.3.1.6). Catalysed by ribose 5-phosphate isomerase A: LOCK900_2693.
(6) D-Ribose 5-phosphate + D-Xylulose 5-phosphate <=> Sedoheptulose 7-phosphate + D-Glyceraldehyde 3-phosphate. Reaction R01641. No gene is listed for this step.
(7) Sedoheptulose 7-phosphate + D-Glyceraldehyde 3-phosphate <=> D-Erythrose 4-phosphate + D-Fructose 6-phosphate. Reaction R08575. No gene is listed for this step.
(8) D-Erythrose 4-phosphate + D-Xylulose 5-phosphate <=> D-Fructose 6-phosphate + D-Glyceraldehyde 3-phosphate. Reaction R01067. No gene is listed for this step.
(9) D-Fructose 6-phosphate <=> alpha-D-Glucose 6-phosphate. Reaction R13199 (LOCK900_1052), as in step 2 of module M00001.
(10) alpha-D-Glucose 6-phosphate <=> beta-D-Glucose 6-phosphate (R02739, EC 5.3.1.9). Catalysed by glucose-6-phosphate isomerase: LOCK900_1052.

## Semi-phosphorylative Entner-Doudoroff pathway, gluconate => glycerate-3P (module M00308, partly present)
(1) D-Gluconic acid => 2-Dehydro-3-deoxy-D-gluconate. Reaction R01538. No gene is listed for this step.
(2) 2-Dehydro-3-deoxy-D-gluconate => 2-Dehydro-3-deoxy-6-phospho-D-gluconate. ATP + 2-Dehydro-3-deoxy-D-gluconate <=> ADP + 2-Dehydro-3-deoxy-6-phospho-D-gluconate (R01541, EC 2.7.1.45). Catalysed by 2-dehydro-3-deoxygluconokinase: LOCK900_0049, LOCK900_0056, LOCK900_2692.
(3) 2-Dehydro-3-deoxy-6-phospho-D-gluconate <=> D-Glyceraldehyde 3-phosphate + Pyruvate (R05605, EC 4.1.2.14). Catalysed by 2-dehydro-3-deoxyphosphogluconate aldolase / (4S)-4-hydroxy-2-oxoglutarate aldolase: LOCK900_0048, LOCK900_0444.
(4) D-Glyceraldehyde 3-phosphate <=> 3-Phospho-D-glyceroyl phosphate. Reaction R01061 (LOCK900_0899), as in step 6 of module M00001.
(5) 3-Phospho-D-glyceroyl phosphate <=> 3-Phospho-D-glycerate. Reaction R01512 (LOCK900_0900), as in step 7 of module M00001.

## Further reactions
Acetyl-CoA => Malonyl-CoA. ATP + Acetyl-CoA + HCO3- <=> ADP + Orthophosphate + Malonyl-CoA (R00742, EC 6.4.1.2). Catalysed by acetyl-CoA carboxylase, biotin carboxylase subunit: LOCK900_2060; acetyl-CoA carboxylase carboxyl transferase subunit alpha: LOCK900_2058; acetyl-CoA carboxylase carboxyl transferase subunit beta: LOCK900_2059; acetyl-CoA carboxylase biotin carboxyl carrier protein: LOCK900_2062.
Fumarate <=> (S)-Malate. (S)-Malate <=> Fumarate + H2O (R01082, EC 4.2.1.2). Catalysed by fumarate hydratase, class II: LOCK900_2381.
Acetoacetyl-CoA <=> Acetyl-CoA. 2 Acetyl-CoA <=> CoA + Acetoacetyl-CoA (R00238, EC 2.3.1.9). Catalysed by acetyl-CoA C-acetyltransferase: LOCK900_1781.
D-Erythrose 4-phosphate + Glycerone phosphate => Sedoheptulose 1,7-bisphosphate. Sedoheptulose 1,7-bisphosphate <=> Glycerone phosphate + D-Erythrose 4-phosphate (R01829, EC 4.1.2.13). Catalysed by fructose-bisphosphate aldolase, class II: LOCK900_0179, LOCK900_0376, LOCK900_0389, LOCK900_0398, LOCK900_0428, LOCK900_0487.
Pyruvate => Phosphoenolpyruvate. ATP + Pyruvate + Orthophosphate <=> AMP + Phosphoenolpyruvate + Diphosphate (R00206, EC 2.7.9.1). Catalysed by pyruvate, orthophosphate dikinase: LOCK900_2313.
Pyruvate => Oxaloacetate. ATP + Pyruvate + HCO3- <=> ADP + Orthophosphate + Oxaloacetate (R00344, EC 6.4.1.1). Catalysed by pyruvate carboxylase: LOCK900_1299.
Glycine => L-Serine. 5,10-Methylenetetrahydrofolate + Glycine + H2O <=> Tetrahydrofolate + L-Serine (R00945, EC 2.1.2.1). Catalysed by glycine hydroxymethyltransferase: LOCK900_1138.
Glycine => Ammonia. Glycine + Tetrahydrofolate + NAD+ <=> 5,10-Methylenetetrahydrofolate + Ammonia + CO2 + NADH + H+ (R01221, EC 1.4.1.27). Catalysed by dihydrolipoyl dehydrogenase: LOCK900_1292.
(S)-Malate <=> Pyruvate. (S)-Malate + NAD+ <=> Pyruvate + CO2 + NADH + H+ (R00214, EC 1.1.1.38). Catalysed by malate dehydrogenase (oxaloacetate-decarboxylating): LOCK900_2861.
Formate + Tetrahydrofolate => 10-Formyltetrahydrofolate. Tetrahydrofolate + Formate + ATP <=> ADP + Orthophosphate + 10-Formyltetrahydrofolate (R00943, EC 6.3.4.3). Catalysed by formate--tetrahydrofolate ligase: LOCK900_1439.
10-Formyltetrahydrofolate => 5,10-Methenyltetrahydrofolate. 5,10-Methenyltetrahydrofolate + H2O <=> 10-Formyltetrahydrofolate + H+ (R01655, EC 3.5.4.9). Catalysed by methylenetetrahydrofolate dehydrogenase (NADP+) / methenyltetrahydrofolate cyclohydrolase: LOCK900_1626.
5,10-Methenyltetrahydrofolate => 5,10-Methylenetetrahydrofolate. 5,10-Methylenetetrahydrofolate + NADP+ <=> 5,10-Methenyltetrahydrofolate + NADPH (R01220, EC 1.5.1.5). Catalysed by methylenetetrahydrofolate dehydrogenase (NADP+) / methenyltetrahydrofolate cyclohydrolase: LOCK900_1626.
5,10-Methylenetetrahydrofolate => 5-Methyltetrahydrofolate. 5-Methyltetrahydrofolate + NAD+ <=> 5,10-Methylenetetrahydrofolate + NADH + H+ (R07168, EC 1.5.1.54). Catalysed by methylenetetrahydrofolate reductase (NADH): LOCK900_0542.
3-Oxopropanoate => Acetyl-CoA. 3-Oxopropanoate + CoA + NAD+ <=> Acetyl-CoA + CO2 + NADH + H+ (R00705, EC 1.2.1.18, 1.2.1.27). Catalysed by malonate-semialdehyde dehydrogenase (acetylating) / methylmalonate-semialdehyde dehydrogenase: LOCK900_0246.
3-Oxopropanoate => Acetyl-CoA. 3-Oxopropanoate + CoA + NADP+ <=> Acetyl-CoA + CO2 + NADPH + H+ (R00706, EC 1.2.1.18). Catalysed by malonate-semialdehyde dehydrogenase (acetylating) / methylmalonate-semialdehyde dehydrogenase: LOCK900_0246.
D-arabino-Hex-3-ulose 6-phosphate <=> D-Fructose 6-phosphate (R05339, EC 5.3.1.27). Catalysed by 6-phospho-3-hexuloisomerase: LOCK900_2137.
Oxaloacetate => Phosphoenolpyruvate. ATP + Oxaloacetate <=> ADP + Phosphoenolpyruvate + CO2 (R00341, EC 4.1.1.49). Catalysed by phosphoenolpyruvate carboxykinase (ATP): LOCK900_1818.
Dihydrolipoylprotein => Lipoylprotein. Dihydrolipoylprotein + NAD+ <=> Lipoylprotein + NADH + H+ (R03815, EC 1.8.1.4). Catalysed by dihydrolipoyl dehydrogenase: LOCK900_1292.
3-Phospho-D-glycerate => 3-Phosphonooxypyruvate. 3-Phospho-D-glycerate + NAD+ <=> 3-Phosphonooxypyruvate + NADH + H+ (R01513, EC 1.1.1.95). Catalysed by D-3-phosphoglycerate dehydrogenase / 2-oxoglutarate reductase: LOCK900_0386.
D-Ribose 5-phosphate <=> 5-Phospho-alpha-D-ribose 1-diphosphate. ATP + D-Ribose 5-phosphate <=> AMP + 5-Phospho-alpha-D-ribose 1-diphosphate (R01049, EC 2.7.6.1). Catalysed by ribose-phosphate pyrophosphokinase: LOCK900_2557, LOCK900_2876.
Pyruvate => Acetyl-CoA. Pyruvate + CoA + NAD+ <=> Acetyl-CoA + CO2 + NADH + H+ (R00209, EC 1.2.1.104). Catalysed by pyruvate dehydrogenase E1 component subunit alpha: LOCK900_1289; pyruvate dehydrogenase E1 component subunit beta: LOCK900_1290; dihydrolipoyl dehydrogenase: LOCK900_1292; pyruvate dehydrogenase E2 component (dihydrolipoyllysine-residue acetyltransferase): LOCK900_1291.
2-Oxoglutarate => Succinyl-CoA. 2-Oxoglutarate + CoA + NAD+ <=> Succinyl-CoA + CO2 + NADH + H+ (R08549, EC 1.2.1.105). Catalysed by dihydrolipoyl dehydrogenase: LOCK900_1292.
alpha-D-Glucose 6-phosphate <=> beta-D-Fructose 6-phosphate (R02740, EC 5.3.1.9). Catalysed by glucose-6-phosphate isomerase: LOCK900_1052.
L-Serine => Ammonia + Pyruvate. L-Serine <=> Pyruvate + Ammonia (R00220, EC 4.3.1.17). Catalysed by L-serine dehydratase: LOCK900_1182, LOCK900_1183.
D-Gluconic acid => 6-Phospho-D-gluconate. ATP + D-Gluconic acid <=> ADP + 6-Phospho-D-gluconate (R01737, EC 2.7.1.12). Catalysed by gluconokinase: LOCK900_0260.
Links beta-D-Glucose and D-Glucono-1,5-lactone. beta-D-Glucose + NAD+ <=> D-Glucono-1,5-lactone + NADH + H+ (R01520, EC 1.1.1.47). Catalysed by glucose 1-dehydrogenase: LOCK900_2149.
Links beta-D-Glucose and D-Glucono-1,5-lactone. beta-D-Glucose + NADP+ <=> D-Glucono-1,5-lactone + NADPH + H+ (R01521, EC 1.1.1.47). Catalysed by glucose 1-dehydrogenase: LOCK900_2149.

## Modules complete in this genome
Cysteine biosynthesis, serine => cysteine (M00021)
Glycolysis, core module involving three-carbon compounds (M00002)
PRPP biosynthesis, ribose-5P => PRPP (M00005)
Pentose phosphate pathway, oxidative phase, glucose-6P => ribulose-5P (M00006)
Glycolysis (Embden-Meyerhof pathway), glucose => pyruvate (M00001)
Phosphate acetyltransferase-acetate kinase pathway, acetyl-CoA => acetate (M00579)
Pyruvate oxidation, pyruvate => acetyl-CoA (M00307)
